Cholesterol metabolism in Neisseria subflava NJ9703
Subsystem of AGORA 1.03 Neisseria subflava NJ9703, a genome-scale metabolic model of Neisseria subflava NJ9703. It holds 4 reactions and 5 genes.

1. Dimethylallyltranstransferase, EC 2.5.1.1
   Dimethylallyl diphosphate + Isopentenyl diphosphate -> Geranyl diphosphate + Diphosphate  (cytosol)
   Genes: g.2187.peg.1127 and (g.2187.peg.1127 or g.2187.peg.1864) and g.2187.peg.1127 and unknown gene

2. Geranyltranstransferase, EC 2.5.1.10
   Geranyl diphosphate + Isopentenyl diphosphate -> Farnesyl diphosphate + Diphosphate  (cytosol)
   Genes: ((g.2187.peg.1127 or g.2187.peg.1864) and g.2187.peg.1127 and g.2187.peg.1127 and unknown gene) or g.2187.peg.1127

3. Farnesyltranstransferase, EC 2.5.1.29
   Farnesyl diphosphate + Isopentenyl diphosphate -> 2-trans,6-trans,10-trans-geranylgeranyl diphosphate(3-) + Diphosphate  (cytosol)
   Genes: (g.2187.peg.1127 or g.2187.peg.1864) or (g.2187.peg.228 or g.2187.peg.962)

4. Farnesyltranstransferase (Trans, Trans, Cis-Geranylgeranyl Diphosphate-Generating), EC 2.5.1.-
   Farnesyl diphosphate + Isopentenyl diphosphate -> Diphosphate + trans,trans,cis-Geranylgeranyl diphosphate  (cytosol)
   Genes: g.2187.peg.1823

Genes: g.2187.peg.1127, g.2187.peg.1864, g.2187.peg.228, g.2187.peg.962, g.2187.peg.1823